Organism: Bos taurus
Category: Metabolite Pathway / Metabolic
Propagated by homology from SMP0015304

## Summary
Phosphatidylethanolamines (PE) are a class of phospholipids that incorporate a phosphoric acid headgroup into a diacylglycerol backbone. They are the second most abundant phospholipid in eukaryotic cell membranes, and contrary to phosphatidylcholine, it is concentrated with phosphatidylserine in the cell membrane's inner leaflet. In the visualization, all enzymes that are dark green in colour are membrane-localized. The first pathway synthesizes phosphatidylethanolamine from ethanolamine via the Kennedy pathway. First, the cytosol-localized enzyme choline/ethanolamine kinase catalyzes the conversion of choline into phosphocholine. Second, choline-phosphate cytidylyltransferase, localized to the endoplasmic reticulum membrane, catalyzes the conversion of phosphocholine to CDP-choline. Last, choline/ethanolaminephosphotransferase catalyzes phosphatidylcholine biosynthesis from CDP-choline. It requires either magnesium or manganese ions as cofactors. Phosphatidylethanolamine is also synthesized from phosphatidylserine at the mitochondrial inner membrane by phosphatidylserine decarboxylase. Phosphatidylserine, itself, is synthesized using a base-exchange reaction with phosphatidylcholine. This reaction is catalyzed by phosphatidylserine synthase which is located in the endoplasmic reticulum membrane.

## Reactions and transport
1. L-Serine + PC(18:2(9Z,12Z)/20:4(5Z,8Z,11Z,14Z)) => PS(18:2(9Z,12Z)/20:4(5Z,8Z,11Z,14Z)) + Choline; enzyme: Phosphatidylserine synthase 1 (PTDSS1); EC 2.7.8.-
2. Transport: PS(18:2(9Z,12Z)/20:4(5Z,8Z,11Z,14Z)) [Endoplasmic Reticulum Membrane] => PS(18:2(9Z,12Z)/20:4(5Z,8Z,11Z,14Z)) [Mitochondrial Inner Membrane]
3. PS(18:2(9Z,12Z)/20:4(5Z,8Z,11Z,14Z)) => Carbon dioxide + PE(18:2(9Z,12Z)/20:4(5Z,8Z,11Z,14Z)); enzyme: Phosphatidylserine decarboxylase proenzyme, mitochondrial (PISD)
4. Transport: PE(18:2(9Z,12Z)/20:4(5Z,8Z,11Z,14Z)) [Endoplasmic Reticulum Membrane] => PE(18:2(9Z,12Z)/20:4(5Z,8Z,11Z,14Z)) [Mitochondrial Inner Membrane]
5. Ethanolamine + Adenosine triphosphate => Adenosine diphosphate + Hydrogen Ion + O-Phosphoethanolamine; enzyme: Choline kinase alpha (CHKA); EC 2.7.1.82
6. Cytidine triphosphate + O-Phosphoethanolamine => CDP-Ethanolamine + Pyrophosphate; enzyme: Ethanolamine-phosphate cytidylyltransferase (PCYT2); EC 2.7.7.14
7. CDP-Ethanolamine + DG(18:2(9Z,12Z)/20:4(5Z,8Z,11Z,14Z)/0:0) => Cytidine monophosphate + PE(18:2(9Z,12Z)/20:4(5Z,8Z,11Z,14Z)); enzyme: Ethanolaminephosphotransferase 1 (SELENOI)

## Linked pathways
Phosphatidylcholine Biosynthesis via PC(18:2(9Z,12Z)/20:4(5Z,8Z,11Z,14Z))

## Proteins
Phosphatidylserine decarboxylase proenzyme, mitochondrial (PISD, Q58DH2); Ethanolamine-phosphate cytidylyltransferase (PCYT2, Q5EA75); Choline kinase alpha (CHKA, F1MI39); Phosphatidylserine synthase 1 (PTDSS1, Q2KHY9); Ethanolaminephosphotransferase 1 (SELENOI, Q17QM4)

## Metabolites
Adenosine diphosphate; Adenosine triphosphate; CDP-Ethanolamine; Carbon dioxide; Choline; Cytidine monophosphate; Cytidine triphosphate; DG(18:2(9Z,12Z)/20:4(5Z,8Z,11Z,14Z)/0:0); Ethanolamine; Hydrogen Ion; L-Serine; O-Phosphoethanolamine; PC(18:2(9Z,12Z)/20:4(5Z,8Z,11Z,14Z)); PE(18:2(9Z,12Z)/20:4(5Z,8Z,11Z,14Z)); PS(18:2(9Z,12Z)/20:4(5Z,8Z,11Z,14Z)); Pyrophosphate

## References
PMID 19393038, PMID 16305752, PMID 6859873

Pathway: Phosphatidylethanolamine Biosynthesis PE(18:2(9Z,12Z)/20:4(5Z,8Z,11Z,14Z)) (SMP0082448, PW083466)